A KEGG organism pathway
Organism: Corynebacterium pseudotuberculosis Cp162 (Prokaryotes > Bacteria > Actinomycetota > Corynebacterium) (part 1 of 5)
Projected from a reference pathway through KEGG orthologs, so not all of it need apply to this organism.

Reaction sequence 1
(1) Acetyl-[acyl-carrier protein] + Malonyl-[acyl-carrier protein] <=> Acetoacetyl-[acp]. Acetyl-[acyl-carrier protein] + Malonyl-[acyl-carrier protein] <=> Acetoacetyl-[acp] + CO2 + Acyl-carrier protein (R04355, EC 2.3.1.-). Catalysed by fatty acid synthase, bacteria type: CP162_08395.
(2) Acetoacetyl-[acp] <=> (3R)-3-Hydroxybutanoyl-[acyl-carrier protein]. (3R)-3-Hydroxybutanoyl-[acyl-carrier protein] + NADP+ <=> Acetoacetyl-[acp] + NADPH + H+ (R04533, EC 2.3.1.-). Catalysed by fatty acid synthase, bacteria type: CP162_08395.
(3) (3R)-3-Hydroxybutanoyl-[acyl-carrier protein] <=> But-2-enoyl-[acyl-carrier protein]. (3R)-3-Hydroxybutanoyl-[acyl-carrier protein] <=> But-2-enoyl-[acyl-carrier protein] + H2O (R04428, EC 2.3.1.-). Catalysed by fatty acid synthase, bacteria type: CP162_08395.
(4) But-2-enoyl-[acyl-carrier protein] <=> Butyryl-[acp]. Butyryl-[acp] + NAD+ <=> But-2-enoyl-[acyl-carrier protein] + NADH + H+ (R04429, EC 2.3.1.-). Catalysed by fatty acid synthase, bacteria type: CP162_08395.
(5) Butyryl-[acp] + Malonyl-[acyl-carrier protein] <=> 3-Oxohexanoyl-[acp]. Butyryl-[acp] + Malonyl-[acyl-carrier protein] <=> 3-Oxohexanoyl-[acp] + CO2 + Acyl-carrier protein (R04952, EC 2.3.1.-). Catalysed by fatty acid synthase, bacteria type: CP162_08395.
(6) 3-Oxohexanoyl-[acp] <=> (3R)-3-Hydroxyhexanoyl-[acyl-carrier protein]. (3R)-3-Hydroxyhexanoyl-[acyl-carrier protein] + NADP+ <=> 3-Oxohexanoyl-[acp] + NADPH + H+ (R04953, EC 2.3.1.-). Catalysed by fatty acid synthase, bacteria type: CP162_08395.
(7) (3R)-3-Hydroxyhexanoyl-[acyl-carrier protein] <=> trans-Hex-2-enoyl-[acp]. (3R)-3-Hydroxyhexanoyl-[acyl-carrier protein] <=> trans-Hex-2-enoyl-[acp] + H2O (R04954, EC 2.3.1.-). Catalysed by fatty acid synthase, bacteria type: CP162_08395.
(8) trans-Hex-2-enoyl-[acp] <=> Hexanoyl-[acp]. Hexanoyl-[acp] + NAD+ <=> trans-Hex-2-enoyl-[acp] + NADH + H+ (R04955, EC 2.3.1.-). Catalysed by fatty acid synthase, bacteria type: CP162_08395.
(9) Hexanoyl-[acp] + Malonyl-[acyl-carrier protein] <=> 3-Oxooctanoyl-[acp]. Hexanoyl-[acp] + Malonyl-[acyl-carrier protein] <=> 3-Oxooctanoyl-[acp] + CO2 + Acyl-carrier protein (R04957, EC 2.3.1.-). Catalysed by fatty acid synthase, bacteria type: CP162_08395.
(10) 3-Oxooctanoyl-[acp] <=> (3R)-3-Hydroxyoctanoyl-[acyl-carrier protein]. (3R)-3-Hydroxyoctanoyl-[acyl-carrier protein] + NADP+ <=> 3-Oxooctanoyl-[acp] + NADPH + H+ (R04536, EC 2.3.1.-). Catalysed by fatty acid synthase, bacteria type: CP162_08395.
(11) (3R)-3-Hydroxyoctanoyl-[acyl-carrier protein] <=> trans-Oct-2-enoyl-[acp]. (3R)-3-Hydroxyoctanoyl-[acyl-carrier protein] <=> trans-Oct-2-enoyl-[acp] + H2O (R04537, EC 2.3.1.-). Catalysed by fatty acid synthase, bacteria type: CP162_08395.
(12) trans-Oct-2-enoyl-[acp] <=> Octanoyl-[acp]. Octanoyl-[acp] + NAD+ <=> trans-Oct-2-enoyl-[acp] + NADH + H+ (R04958, EC 2.3.1.-). Catalysed by fatty acid synthase, bacteria type: CP162_08395.
(13) Octanoyl-[acp] + Malonyl-[acyl-carrier protein] <=> 3-Oxodecanoyl-[acp]. Octanoyl-[acp] + Malonyl-[acyl-carrier protein] <=> 3-Oxodecanoyl-[acp] + CO2 + Acyl-carrier protein (R04960, EC 2.3.1.-). Catalysed by fatty acid synthase, bacteria type: CP162_08395.
(14) 3-Oxodecanoyl-[acp] <=> (3R)-3-Hydroxydecanoyl-[acyl-carrier protein]. (3R)-3-Hydroxydecanoyl-[acyl-carrier protein] + NADP+ <=> 3-Oxodecanoyl-[acp] + NADPH (R04534, EC 2.3.1.-). Catalysed by fatty acid synthase, bacteria type: CP162_08395.
(15) (3R)-3-Hydroxydecanoyl-[acyl-carrier protein] <=> trans-Dec-2-enoyl-[acp]. (3R)-3-Hydroxydecanoyl-[acyl-carrier protein] <=> trans-Dec-2-enoyl-[acp] + H2O (R04535, EC 2.3.1.-). Catalysed by fatty acid synthase, bacteria type: CP162_08395.
(16) trans-Dec-2-enoyl-[acp] <=> Decanoyl-[acp]. Decanoyl-[acp] + NAD+ <=> trans-Dec-2-enoyl-[acp] + NADH + H+ (R04961, EC 2.3.1.-). Catalysed by fatty acid synthase, bacteria type: CP162_08395.
(17) Decanoyl-[acp] + Malonyl-[acyl-carrier protein] <=> 3-Oxododecanoyl-[acp]. Decanoyl-[acp] + Malonyl-[acyl-carrier protein] <=> 3-Oxododecanoyl-[acp] + CO2 + Acyl-carrier protein (R04963, EC 2.3.1.-). Catalysed by fatty acid synthase, bacteria type: CP162_08395.
(18) 3-Oxododecanoyl-[acp] <=> (3R)-3-Hydroxydodecanoyl-[acyl-carrier protein]. (3R)-3-Hydroxydodecanoyl-[acyl-carrier protein] + NADP+ <=> 3-Oxododecanoyl-[acp] + NADPH + H+ (R04964, EC 2.3.1.-). Catalysed by fatty acid synthase, bacteria type: CP162_08395.
(19) (3R)-3-Hydroxydodecanoyl-[acyl-carrier protein] <=> trans-Dodec-2-enoyl-[acp]. (3R)-3-Hydroxydodecanoyl-[acyl-carrier protein] <=> trans-Dodec-2-enoyl-[acp] + H2O (R04965, EC 2.3.1.-). Catalysed by fatty acid synthase, bacteria type: CP162_08395.
(20) trans-Dodec-2-enoyl-[acp] <=> Dodecanoyl-[acyl-carrier protein]. Dodecanoyl-[acyl-carrier protein] + NAD+ <=> trans-Dodec-2-enoyl-[acp] + NADH + H+ (R04724, EC 2.3.1.-). Catalysed by fatty acid synthase, bacteria type: CP162_08395.
(21) Dodecanoyl-[acyl-carrier protein] + Malonyl-[acyl-carrier protein] <=> 3-Oxotetradecanoyl-[acp]. Dodecanoyl-[acyl-carrier protein] + Malonyl-[acyl-carrier protein] <=> 3-Oxotetradecanoyl-[acp] + CO2 + Acyl-carrier protein (R04726, EC 2.3.1.-). Catalysed by fatty acid synthase, bacteria type: CP162_08395.
(22) 3-Oxotetradecanoyl-[acp] <=> (3R)-3-Hydroxytetradecanoyl-[acyl-carrier protein]. (3R)-3-Hydroxytetradecanoyl-[acyl-carrier protein] + NADP+ <=> 3-Oxotetradecanoyl-[acp] + NADPH + H+ (R04566, EC 2.3.1.-). Catalysed by fatty acid synthase, bacteria type: CP162_08395.
(23) (3R)-3-Hydroxytetradecanoyl-[acyl-carrier protein] <=> trans-Tetradec-2-enoyl-[acp]. (3R)-3-Hydroxytetradecanoyl-[acyl-carrier protein] <=> trans-Tetradec-2-enoyl-[acp] + H2O (R04568, EC 2.3.1.-). Catalysed by fatty acid synthase, bacteria type: CP162_08395.
(24) trans-Tetradec-2-enoyl-[acp] <=> Tetradecanoyl-[acp]. Tetradecanoyl-[acp] + NAD+ <=> trans-Tetradec-2-enoyl-[acp] + NADH + H+ (R04966, EC 2.3.1.-). Catalysed by fatty acid synthase, bacteria type: CP162_08395.
(25) Tetradecanoyl-[acp] + Malonyl-[acyl-carrier protein] <=> 3-Oxohexadecanoyl-[acp]. Tetradecanoyl-[acp] + Malonyl-[acyl-carrier protein] <=> 3-Oxohexadecanoyl-[acp] + CO2 + Acyl-carrier protein (R04968, EC 2.3.1.-). Catalysed by fatty acid synthase, bacteria type: CP162_08395.
(26) 3-Oxohexadecanoyl-[acp] <=> (3R)-3-Hydroxypalmitoyl-[acyl-carrier protein]. (3R)-3-Hydroxypalmitoyl-[acyl-carrier protein] + NADP+ <=> 3-Oxohexadecanoyl-[acp] + NADPH + H+ (R04543, EC 2.3.1.-). Catalysed by fatty acid synthase, bacteria type: CP162_08395.
(27) (3R)-3-Hydroxypalmitoyl-[acyl-carrier protein] <=> trans-Hexadec-2-enoyl-[acp]. (3R)-3-Hydroxypalmitoyl-[acyl-carrier protein] <=> trans-Hexadec-2-enoyl-[acp] + H2O (R04544, EC 2.3.1.-). Catalysed by fatty acid synthase, bacteria type: CP162_08395.
(28) trans-Hexadec-2-enoyl-[acp] <=> Hexadecanoyl-[acp]. Hexadecanoyl-[acp] + NAD+ <=> trans-Hexadec-2-enoyl-[acp] + NADH + H+ (R04969, EC 2.3.1.-). Catalysed by fatty acid synthase, bacteria type: CP162_08395.

Reaction sequence 2
(1) Acetyl-CoA + Oxaloacetate <=> Citrate. Citrate + CoA <=> Acetyl-CoA + H2O + Oxaloacetate (R00351, EC 2.3.3.1). Catalysed by citrate synthase: CP162_03070.
(2) Citrate <=> Isocitrate. Citrate <=> cis-Aconitate + H2O (R01325, EC 4.2.1.3). Catalysed by aconitate hydratase: acnA (CP162_05695). Then: Isocitrate <=> cis-Aconitate + H2O (R01900, EC 4.2.1.3). Catalysed by aconitate hydratase: acnA. Alternatively: Citrate <=> Isocitrate (R01324, EC 4.2.1.3). Catalysed by aconitate hydratase: acnA.
(3) Isocitrate <=> 2-Oxoglutarate. Isocitrate + NADP+ <=> Oxalosuccinate + NADPH + H+ (R01899, EC 1.1.1.42). Catalysed by isocitrate dehydrogenase: CP162_02505. Then: Oxalosuccinate <=> 2-Oxoglutarate + CO2 (R00268, EC 1.1.1.42). Catalysed by isocitrate dehydrogenase: CP162_02505. Alternatively: Isocitrate + NADP+ <=> 2-Oxoglutarate + CO2 + NADPH + H+ (R00267, EC 1.1.1.42). Catalysed by isocitrate dehydrogenase: CP162_02505.
(4) 2-Oxoglutarate + Enzyme N6-(lipoyl)lysine => [Dihydrolipoyllysine-residue succinyltransferase] S-succinyldihydrolipoyllysine. 2-Oxoglutarate + Thiamin diphosphate <=> 3-Carboxy-1-hydroxypropyl-ThPP + CO2 (R00621, EC 1.2.4.2). Catalysed by multifunctional 2-oxoglutarate metabolism enzyme: CP162_07105. Then: 3-Carboxy-1-hydroxypropyl-ThPP + Enzyme N6-(lipoyl)lysine <=> [Dihydrolipoyllysine-residue succinyltransferase] S-succinyldihydrolipoyllysine + Thiamin diphosphate (R03316, EC 1.2.4.2). Catalysed by multifunctional 2-oxoglutarate metabolism enzyme: CP162_07105. Alternatively: 2-Oxoglutarate + Enzyme N6-(lipoyl)lysine <=> [Dihydrolipoyllysine-residue succinyltransferase] S-succinyldihydrolipoyllysine + CO2 (R01700, EC 1.2.4.2). Catalysed by multifunctional 2-oxoglutarate metabolism enzyme: CP162_07105.
(5) [Dihydrolipoyllysine-residue succinyltransferase] S-succinyldihydrolipoyllysine => Succinyl-CoA + Enzyme N6-(dihydrolipoyl)lysine. Succinyl-CoA + Enzyme N6-(dihydrolipoyl)lysine <=> CoA + [Dihydrolipoyllysine-residue succinyltransferase] S-succinyldihydrolipoyllysine (R02570, EC 2.3.1.61). Catalysed by multifunctional 2-oxoglutarate metabolism enzyme: CP162_07105.
(6) Enzyme N6-(dihydrolipoyl)lysine <=> Enzyme N6-(lipoyl)lysine. Enzyme N6-(dihydrolipoyl)lysine + NAD+ <=> Enzyme N6-(lipoyl)lysine + NADH + H+ (R07618, EC 1.8.1.4). Catalysed by dihydrolipoyl dehydrogenase: lpdA (CP162_01330).
(7) Succinyl-CoA <=> Succinate. Succinyl-CoA + Acetate <=> Acetyl-CoA + Succinate (R10343, EC 2.8.3.18). Catalysed by succinyl-CoA:acetate CoA-transferase: CP162_08845.
(8) Succinate <=> Fumarate. Quinone + Succinate <=> Hydroquinone + Fumarate (R02164, EC 1.3.5.1). Catalysed by succinate dehydrogenase flavoprotein subunit: sdhA (CP162_01345); succinate dehydrogenase iron-sulfur subunit: CP162_01350; succinate dehydrogenase cytochrome b subunit: CP162_01340.
(9) Fumarate <=> (S)-Malate. (S)-Malate <=> Fumarate + H2O (R01082, EC 4.2.1.2). Catalysed by fumarate hydratase, class II: CP162_03760.
(10) (S)-Malate <=> Oxaloacetate. (S)-Malate + NAD+ <=> Oxaloacetate + NADH + H+ (R00342, EC 1.1.1.37). Catalysed by malate dehydrogenase: CP162_08130. Alternatively: (S)-Malate + Quinone <=> Oxaloacetate + Hydroquinone (R00361, EC 1.1.5.4). Catalysed by malate dehydrogenase (quinone): mqo (CP162_04600).

Reaction sequence 3
(1) 5-Phospho-alpha-D-ribose 1-diphosphate + L-Glutamine <=> 5-Phosphoribosylamine. 5-Phosphoribosylamine + Diphosphate + L-Glutamate <=> L-Glutamine + 5-Phospho-alpha-D-ribose 1-diphosphate + H2O (R01072, EC 2.4.2.14). Catalysed by amidophosphoribosyltransferase: CP162_08925.
(2) 5-Phosphoribosylamine <=> 5'-Phosphoribosylglycinamide. ATP + 5-Phosphoribosylamine + Glycine <=> ADP + Orthophosphate + 5'-Phosphoribosylglycinamide (R04144, EC 6.3.4.13). Catalysed by phosphoribosylamine---glycine ligase: purD (CP162_09000).
(3) 5'-Phosphoribosylglycinamide <=> 5'-Phosphoribosyl-N-formylglycinamide. 10-Formyltetrahydrofolate + 5'-Phosphoribosylglycinamide <=> Tetrahydrofolate + 5'-Phosphoribosyl-N-formylglycinamide (R04325, EC 2.1.2.2). Catalysed by phosphoribosylglycinamide formyltransferase 1: CP162_03300. Alternatively: Formate + ATP + 5'-Phosphoribosylglycinamide <=> ADP + Orthophosphate + 5'-Phosphoribosyl-N-formylglycinamide (R06974, EC 6.3.1.21). Catalysed by phosphoribosylglycinamide formyltransferase 2: CP162_09510.
(4) 5'-Phosphoribosyl-N-formylglycinamide <=> 2-(Formamido)-N1-(5'-phosphoribosyl)acetamidine. ATP + 5'-Phosphoribosyl-N-formylglycinamide + L-Glutamine + H2O <=> ADP + Orthophosphate + 2-(Formamido)-N1-(5'-phosphoribosyl)acetamidine + L-Glutamate (R04463, EC 6.3.5.3). Catalysed by phosphoribosylformylglycinamidine synthase subunit PurS: purS (CP162_08960); phosphoribosylformylglycinamidine synthase subunit PurQ / glutaminase: purQ (CP162_08955); phosphoribosylformylglycinamidine synthase subunit PurL: purL (CP162_08950).
(5) 2-(Formamido)-N1-(5'-phosphoribosyl)acetamidine <=> Aminoimidazole ribotide. ATP + 2-(Formamido)-N1-(5'-phosphoribosyl)acetamidine <=> ADP + Orthophosphate + Aminoimidazole ribotide (R04208, EC 6.3.3.1). Catalysed by phosphoribosylformylglycinamidine cyclo-ligase: CP162_08920.
(6) Aminoimidazole ribotide <=> 5-Carboxyamino-1-(5-phospho-D-ribosyl)imidazole. ATP + Aminoimidazole ribotide + HCO3- <=> ADP + Orthophosphate + 5-Carboxyamino-1-(5-phospho-D-ribosyl)imidazole (R07404, EC 6.3.4.18). Catalysed by 5-(carboxyamino)imidazole ribonucleotide synthase: CP162_02670.
(7) 5-Carboxyamino-1-(5-phospho-D-ribosyl)imidazole <=> 1-(5-Phospho-D-ribosyl)-5-amino-4-imidazolecarboxylate (R07405, EC 5.4.99.18). Catalysed by 5-(carboxyamino)imidazole ribonucleotide mutase: purE (CP162_02675).
(8) 1-(5-Phospho-D-ribosyl)-5-amino-4-imidazolecarboxylate <=> 1-(5'-Phosphoribosyl)-5-amino-4-(N-succinocarboxamide)-imidazole. ATP + 1-(5-Phospho-D-ribosyl)-5-amino-4-imidazolecarboxylate + L-Aspartate <=> ADP + Orthophosphate + 1-(5'-Phosphoribosyl)-5-amino-4-(N-succinocarboxamide)-imidazole (R04591, EC 6.3.2.6). Catalysed by phosphoribosylaminoimidazole-succinocarboxamide synthase: CP162_08980.
(9) 1-(5'-Phosphoribosyl)-5-amino-4-(N-succinocarboxamide)-imidazole <=> 1-(5'-Phosphoribosyl)-5-amino-4-imidazolecarboxamide. 1-(5'-Phosphoribosyl)-5-amino-4-(N-succinocarboxamide)-imidazole <=> Fumarate + 1-(5'-Phosphoribosyl)-5-amino-4-imidazolecarboxamide (R04559, EC 4.3.2.2). Catalysed by adenylosuccinate lyase: CP162_08985.
(10) 1-(5'-Phosphoribosyl)-5-amino-4-imidazolecarboxamide <=> 1-(5'-Phosphoribosyl)-5-formamido-4-imidazolecarboxamide. 10-Formyltetrahydrofolate + 1-(5'-Phosphoribosyl)-5-amino-4-imidazolecarboxamide <=> Tetrahydrofolate + 1-(5'-Phosphoribosyl)-5-formamido-4-imidazolecarboxamide (R04560, EC 2.1.2.3). Catalysed by phosphoribosylaminoimidazolecarboxamide formyltransferase / IMP cyclohydrolase: purH (CP162_03305).
(11) 1-(5'-Phosphoribosyl)-5-formamido-4-imidazolecarboxamide <=> IMP. IMP + H2O <=> 1-(5'-Phosphoribosyl)-5-formamido-4-imidazolecarboxamide (R01127, EC 3.5.4.10). Catalysed by phosphoribosylaminoimidazolecarboxamide formyltransferase / IMP cyclohydrolase: purH.

Reaction sequence 4
(1) beta-D-Glucose 6-phosphate <=> D-Glucono-1,5-lactone 6-phosphate. beta-D-Glucose 6-phosphate + NADP+ <=> D-Glucono-1,5-lactone 6-phosphate + NADPH + H+ (R02736, EC 1.1.1.363, 1.1.1.49). Catalysed by glucose-6-phosphate 1-dehydrogenase: CP162_05580. Alternatively: beta-D-Glucose 6-phosphate + NAD+ <=> D-Glucono-1,5-lactone 6-phosphate + NADH + H+ (R10907, EC 1.1.1.363). Catalysed by glucose-6-phosphate 1-dehydrogenase: CP162_05580.
(2) D-Glucono-1,5-lactone 6-phosphate <=> 6-Phospho-D-gluconate. D-Glucono-1,5-lactone 6-phosphate + H2O <=> 6-Phospho-D-gluconate (R02035, EC 3.1.1.31). Catalysed by 6-phosphogluconolactonase: pgl (CP162_05570).
(3) 6-Phospho-D-gluconate <=> D-Ribulose 5-phosphate. 6-Phospho-D-gluconate + NADP+ <=> D-Ribulose 5-phosphate + CO2 + NADPH + H+ (R01528, EC 1.1.1.44). Catalysed by 6-phosphogluconate dehydrogenase: gndA (CP162_06050). Alternatively: 6-Phospho-D-gluconate + NAD+ <=> D-Ribulose 5-phosphate + CO2 + NADH + H+ (R10221, EC 1.1.1.343). Catalysed by 6-phosphogluconate dehydrogenase: gndA.
(4) D-Ribulose 5-phosphate <=> D-Xylulose 5-phosphate (R01529, EC 5.1.3.1). Catalysed by ribulose-phosphate 3-epimerase: rpe (CP162_05495).
(5) From the product of step 3: D-Ribulose 5-phosphate <=> D-Ribose 5-phosphate. D-Ribose 5-phosphate <=> D-Ribulose 5-phosphate (R01056, EC 5.3.1.6). Catalysed by ribose 5-phosphate isomerase B: CP162_08190.
(6) D-Ribose 5-phosphate + D-Xylulose 5-phosphate <=> Sedoheptulose 7-phosphate + D-Glyceraldehyde 3-phosphate. Sedoheptulose 7-phosphate + D-Glyceraldehyde 3-phosphate <=> D-Ribose 5-phosphate + D-Xylulose 5-phosphate (R01641, EC 2.2.1.1). Catalysed by transketolase: CP162_05590.
(7) Sedoheptulose 7-phosphate + D-Glyceraldehyde 3-phosphate <=> D-Erythrose 4-phosphate + D-Fructose 6-phosphate (R08575, EC 2.2.1.2). Catalysed by transaldolase: tal (CP162_05585).
(8) D-Erythrose 4-phosphate + D-Xylulose 5-phosphate <=> D-Fructose 6-phosphate + D-Glyceraldehyde 3-phosphate. D-Fructose 6-phosphate + D-Glyceraldehyde 3-phosphate <=> D-Erythrose 4-phosphate + D-Xylulose 5-phosphate (R01067, EC 2.2.1.1). Catalysed by transketolase: CP162_05590.
(9) D-Fructose 6-phosphate <=> alpha-D-Glucose 6-phosphate. alpha-D-Glucose 6-phosphate <=> D-Fructose 6-phosphate (R13199, EC 5.3.1.9). Catalysed by glucose-6-phosphate isomerase: CP162_03270.
(10) alpha-D-Glucose 6-phosphate <=> beta-D-Glucose 6-phosphate (R02739, EC 5.1.3.15, 5.3.1.9). Catalysed by glucose-6-phosphate 1-epimerase: CP162_10675; glucose-6-phosphate isomerase: CP162_03270.

Reaction sequence 5
(1) alpha-D-Glucose <=> alpha-D-Glucose 6-phosphate. ATP + alpha-D-Glucose <=> ADP + alpha-D-Glucose 6-phosphate (R01786, EC 2.7.1.2). Catalysed by glucokinase: CP162_03980, CP162_10620. Alternatively: Polyphosphate + alpha-D-Glucose <=> Polyphosphate + alpha-D-Glucose 6-phosphate (R02189, EC 2.7.1.63). Catalysed by polyphosphate glucokinase: CP162_05030.
(2) alpha-D-Glucose 6-phosphate <=> D-Fructose 6-phosphate. Reaction R13199 (CP162_03270), as in step 9 of reaction sequence 4.
(3) D-Fructose 6-phosphate <=> D-Fructose 1,6-bisphosphate. ATP + D-Fructose 6-phosphate <=> ADP + D-Fructose 1,6-bisphosphate (R00756, EC 2.7.1.11). Catalysed by ATP-dependent phosphofructokinase / diphosphate-dependent phosphofructokinase: CP162_06695.
(4) D-Fructose 1,6-bisphosphate <=> Glycerone phosphate + D-Glyceraldehyde 3-phosphate (R01068, EC 4.1.2.13). Catalysed by fructose-bisphosphate aldolase, class II: fbaA (CP162_09625).
(5) Glycerone phosphate <=> D-Glyceraldehyde 3-phosphate. D-Glyceraldehyde 3-phosphate <=> Glycerone phosphate (R01015, EC 5.3.1.1). Catalysed by triosephosphate isomerase (TIM): CP162_05555.
(6) D-Glyceraldehyde 3-phosphate <=> 3-Phospho-D-glyceroyl phosphate. D-Glyceraldehyde 3-phosphate + Orthophosphate + NAD+ <=> 3-Phospho-D-glyceroyl phosphate + NADH + H+ (R01061, EC 1.2.1.12). Catalysed by glyceraldehyde 3-phosphate dehydrogenase (phosphorylating): CP162_03540, gap (CP162_05545).
(7) 3-Phospho-D-glyceroyl phosphate <=> 3-Phospho-D-glycerate. ATP + 3-Phospho-D-glycerate <=> ADP + 3-Phospho-D-glyceroyl phosphate (R01512, EC 2.7.2.3). Catalysed by phosphoglycerate kinase: pgk (CP162_05550).
(8) 3-Phospho-D-glycerate <=> 2-Phospho-D-glycerate. 2-Phospho-D-glycerate <=> 3-Phospho-D-glycerate (R01518, EC 5.4.2.11). Catalysed by 2,3-bisphosphoglycerate-dependent phosphoglycerate mutase: CP162_01420.
(9) 2-Phospho-D-glycerate <=> Phosphoenolpyruvate. 2-Phospho-D-glycerate <=> Phosphoenolpyruvate + H2O (R00658, EC 4.2.1.11). Catalysed by enolase 1/2/3: CP162_03640.
(10) Phosphoenolpyruvate <=> Pyruvate. ATP + Pyruvate <=> ADP + Phosphoenolpyruvate (R00200, EC 2.7.1.40). Catalysed by pyruvate kinase: pyk (CP162_04315).

Reaction sequence 6
(1) 5-Phospho-alpha-D-ribose 1-diphosphate <=> 1-(5-Phospho-D-ribosyl)-ATP. 1-(5-Phospho-D-ribosyl)-ATP + Diphosphate <=> ATP + 5-Phospho-alpha-D-ribose 1-diphosphate (R01071, EC 2.4.2.17). Catalysed by ATP phosphoribosyltransferase: CP162_05855.
(2) 1-(5-Phospho-D-ribosyl)-ATP <=> Phosphoribosyl-AMP. 1-(5-Phospho-D-ribosyl)-ATP + H2O <=> Phosphoribosyl-AMP + Diphosphate (R04035, EC 3.6.1.31). Catalysed by phosphoribosyl-ATP pyrophosphohydrolase: CP162_05850.
(3) Phosphoribosyl-AMP <=> 5-(5-Phospho-D-ribosylaminoformimino)-1-(5-phosphoribosyl)-imidazole-4-carboxamide. Phosphoribosyl-AMP + H2O <=> 5-(5-Phospho-D-ribosylaminoformimino)-1-(5-phosphoribosyl)-imidazole-4-carboxamide (R04037, EC 3.5.4.19). Catalysed by phosphoribosyl-AMP cyclohydrolase: hisI (CP162_04295).
(4) 5-(5-Phospho-D-ribosylaminoformimino)-1-(5-phosphoribosyl)-imidazole-4-carboxamide <=> N-(5'-Phospho-D-1'-ribulosylformimino)-5-amino-1-(5''-phospho-D-ribosyl)-4-imidazolecarboxamide (R04640, EC 5.3.1.16). Catalysed by phosphoribosyl isomerase A: priA (CP162_04280).
(5) N-(5'-Phospho-D-1'-ribulosylformimino)-5-amino-1-(5''-phospho-D-ribosyl)-4-imidazolecarboxamide <=> D-erythro-1-(Imidazol-4-yl)glycerol 3-phosphate. N-(5'-Phospho-D-1'-ribulosylformimino)-5-amino-1-(5''-phospho-D-ribosyl)-4-imidazolecarboxamide + L-Glutamine <=> D-erythro-1-(Imidazol-4-yl)glycerol 3-phosphate + 1-(5'-Phosphoribosyl)-5-amino-4-imidazolecarboxamide + L-Glutamate (R04558, EC 4.3.2.10). Catalysed by imidazole glycerol-phosphate synthase subunit HisF: hisF (CP162_04290); imidazole glycerol-phosphate synthase subunit HisH: hisH (CP162_04275).
(6) D-erythro-1-(Imidazol-4-yl)glycerol 3-phosphate <=> 3-(Imidazol-4-yl)-2-oxopropyl phosphate. D-erythro-1-(Imidazol-4-yl)glycerol 3-phosphate <=> 3-(Imidazol-4-yl)-2-oxopropyl phosphate + H2O (R03457, EC 4.2.1.19). Catalysed by imidazoleglycerol-phosphate dehydratase: hisB (CP162_04260).
(7) 3-(Imidazol-4-yl)-2-oxopropyl phosphate <=> L-Histidinol phosphate. L-Histidinol phosphate + 2-Oxoglutarate <=> 3-(Imidazol-4-yl)-2-oxopropyl phosphate + L-Glutamate (R03243, EC 2.6.1.9). Catalysed by histidinol-phosphate aminotransferase: hisC (CP162_00735), CP162_04255, CP162_07625.
(8) L-Histidinol phosphate <=> L-Histidinol. L-Histidinol phosphate + H2O <=> L-Histidinol + Orthophosphate (R03013, EC 3.1.3.15). Catalysed by histidinol-phosphatase: hisN (CP162_07500).
(9) L-Histidinol <=> L-Histidinal. L-Histidinol + NAD+ <=> L-Histidinal + NADH + H+ (R03012, EC 1.1.1.23). Catalysed by histidinol dehydrogenase: hisD (CP162_04250).
(10) L-Histidinal <=> L-Histidine. L-Histidinal + H2O + NAD+ <=> L-Histidine + NADH + H+ (R01163, EC 1.1.1.23). Catalysed by histidinol dehydrogenase: hisD.

Reaction sequence 7
(1) L-Aspartate <=> 4-Phospho-L-aspartate. ATP + L-Aspartate <=> ADP + 4-Phospho-L-aspartate (R00480, EC 2.7.2.4). Catalysed by aspartate kinase: CP162_01000.
(2) 4-Phospho-L-aspartate <=> L-Aspartate 4-semialdehyde. L-Aspartate 4-semialdehyde + Orthophosphate + NADP+ <=> 4-Phospho-L-aspartate + NADPH + H+ (R02291, EC 1.2.1.11). Catalysed by aspartate-semialdehyde dehydrogenase: CP162_01010.
(3) L-Aspartate 4-semialdehyde <=> (2S,4S)-4-Hydroxy-2,3,4,5-tetrahydrodipicolinate. L-Aspartate 4-semialdehyde + Pyruvate <=> (2S,4S)-4-Hydroxy-2,3,4,5-tetrahydrodipicolinate + H2O (R10147, EC 4.3.3.7). Catalysed by 4-hydroxy-tetrahydrodipicolinate synthase: dapA (CP162_04740), CP162_08335, CP162_10650.
(4) (2S,4S)-4-Hydroxy-2,3,4,5-tetrahydrodipicolinate <=> 2,3,4,5-Tetrahydrodipicolinate. 2,3,4,5-Tetrahydrodipicolinate + NAD+ + H2O <=> (2S,4S)-4-Hydroxy-2,3,4,5-tetrahydrodipicolinate + NADH + H+ (R04198, EC 1.17.1.8). Catalysed by 4-hydroxy-tetrahydrodipicolinate reductase: CP162_04730. Alternatively: 2,3,4,5-Tetrahydrodipicolinate + NADP+ + H2O <=> (2S,4S)-4-Hydroxy-2,3,4,5-tetrahydrodipicolinate + NADPH + H+ (R04199, EC 1.17.1.8). Catalysed by 4-hydroxy-tetrahydrodipicolinate reductase: CP162_04730.
(5) 2,3,4,5-Tetrahydrodipicolinate <=> N-Succinyl-2-L-amino-6-oxoheptanedioate. Succinyl-CoA + 2,3,4,5-Tetrahydrodipicolinate + H2O <=> CoA + N-Succinyl-2-L-amino-6-oxoheptanedioate (R04365, EC 2.3.1.117). Catalysed by 2,3,4,5-tetrahydropyridine-2,6-dicarboxylate N-succinyltransferase: CP162_07205, dapD (CP162_07215).
(6) N-Succinyl-2-L-amino-6-oxoheptanedioate <=> N-Succinyl-LL-2,6-diaminoheptanedioate. N-Succinyl-LL-2,6-diaminoheptanedioate + 2-Oxoglutarate <=> N-Succinyl-2-L-amino-6-oxoheptanedioate + L-Glutamate (R04475, EC 2.6.1.17). Catalysed by acetylornithine/N-succinyldiaminopimelate aminotransferase: CP162_06320; N-succinyldiaminopimelate aminotransferase: CP162_07405.
(7) N-Succinyl-LL-2,6-diaminoheptanedioate <=> LL-2,6-Diaminoheptanedioate. N-Succinyl-LL-2,6-diaminoheptanedioate + H2O <=> Succinate + LL-2,6-Diaminoheptanedioate (R02734, EC 3.5.1.18). Catalysed by succinyl-diaminopimelate desuccinylase: CP162_07200.
(8) LL-2,6-Diaminoheptanedioate <=> meso-2,6-Diaminoheptanedioate (R02735, EC 5.1.1.7). Catalysed by diaminopimelate epimerase: CP162_04850.
(9) meso-2,6-Diaminoheptanedioate <=> L-Lysine. meso-2,6-Diaminoheptanedioate <=> L-Lysine + CO2 (R00451, EC 4.1.1.20). Catalysed by diaminopimelate decarboxylase: CP162_03145, lysA (CP162_06930).

Reaction sequence 8
(1) Cob(II)yrinate a,c diamide <=> Adenosyl cobyrinate a,c diamide. 2 ATP + 2 Cob(II)yrinate a,c diamide + [Reduced NADPH---hemoprotein reductase] <=> 2 Triphosphate + 2 Adenosyl cobyrinate a,c diamide + [Oxidized NADPH---hemoprotein reductase] (R12184, EC 2.5.1.17). Catalysed by cob(I)alamin adenosyltransferase: CP162_08765; cob(I)alamin adenosyltransferase: cobO (CP162_04615).
(2) Adenosyl cobyrinate a,c diamide <=> Adenosyl cobyrinate hexaamide. Adenosyl cobyrinate a,c diamide + 4 L-Glutamine + 4 ATP + 4 H2O <=> Adenosyl cobyrinate hexaamide + 4 L-Glutamate + 4 Orthophosphate + 4 ADP (R05225, EC 6.3.5.10). Catalysed by adenosylcobyric acid synthase: CP162_04580.
(3) Adenosyl cobyrinate hexaamide <=> Adenosyl cobinamide. ATP + Adenosyl cobyrinate hexaamide + (R)-1-Aminopropan-2-ol <=> ADP + Orthophosphate + Adenosyl cobinamide (R07302, EC 6.3.1.10). Catalysed by adenosylcobinamide-phosphate synthase: cobD (CP162_07645).
(4) Adenosyl cobinamide <=> Adenosyl cobinamide phosphate. Adenosyl cobinamide + ATP <=> Adenosyl cobinamide phosphate + ADP (R05221, EC 2.7.1.156). Catalysed by adenosylcobinamide kinase / adenosylcobinamide-phosphate guanylyltransferase: CP162_03915. Alternatively: Adenosyl cobinamide + GTP <=> Adenosyl cobinamide phosphate + GDP (R06558, EC 2.7.1.156). Catalysed by adenosylcobinamide kinase / adenosylcobinamide-phosphate guanylyltransferase: CP162_03915.
- Alternative to steps 3-4: Adenosyl cobyrinate hexaamide <=> Adenosyl cobinamide phosphate. Adenosyl cobyrinate hexaamide + D-1-Aminopropan-2-ol O-phosphate + ATP <=> Adenosyl cobinamide phosphate + ADP + Orthophosphate (R06529, EC 6.3.1.10). Catalysed by adenosylcobinamide-phosphate synthase: cobD.
(5) Adenosyl cobinamide phosphate <=> Adenosine-GDP-cobinamide. Adenosyl cobinamide phosphate + GTP <=> Adenosine-GDP-cobinamide + Diphosphate (R05222, EC 2.7.7.62). Catalysed by adenosylcobinamide kinase / adenosylcobinamide-phosphate guanylyltransferase: CP162_03915.
(6) New starting compound: Dimethylbenzimidazole <=> N1-(5-Phospho-alpha-D-ribosyl)-5,6-dimethylbenzimidazole. Nicotinate D-ribonucleotide + Dimethylbenzimidazole <=> Nicotinate + N1-(5-Phospho-alpha-D-ribosyl)-5,6-dimethylbenzimidazole + H+ (R04148, EC 2.4.2.21). Catalysed by nicotinate-nucleotide--dimethylbenzimidazole phosphoribosyltransferase: cobT (CP162_03910).
(7) N1-(5-Phospho-alpha-D-ribosyl)-5,6-dimethylbenzimidazole <=> alpha-Ribazole. N1-(5-Phospho-alpha-D-ribosyl)-5,6-dimethylbenzimidazole + H2O <=> alpha-Ribazole + Orthophosphate (R04594, EC 3.1.3.73). Catalysed by ribonuclease H / adenosylcobalamin/alpha-ribazole phosphatase: CP162_07610.
(8) Adenosine-GDP-cobinamide + alpha-Ribazole <=> Cobamide coenzyme. Cobamide coenzyme + GMP <=> Adenosine-GDP-cobinamide + alpha-Ribazole (R05223, EC 2.7.8.26). Catalysed by adenosylcobinamide-GDP ribazoletransferase: CP162_03905.

Reaction sequence 9
(1) Oxaloacetate <=> Phosphoenolpyruvate. GTP + Oxaloacetate <=> GDP + Phosphoenolpyruvate + CO2 (R00431, EC 4.1.1.32). Catalysed by phosphoenolpyruvate carboxykinase (GTP): CP162_10030. Alternatively: ITP + Oxaloacetate <=> IDP + Phosphoenolpyruvate + CO2 (R00726, EC 4.1.1.32). Catalysed by phosphoenolpyruvate carboxykinase (GTP): CP162_10030.
(2) Phosphoenolpyruvate <=> 2-Phospho-D-glycerate. Reaction R00658 (CP162_03640), as in step 9 of reaction sequence 5.
(3) 2-Phospho-D-glycerate <=> 3-Phospho-D-glycerate. Reaction R01518 (CP162_01420), as in step 8 of reaction sequence 5.
(4) 3-Phospho-D-glycerate <=> 3-Phospho-D-glyceroyl phosphate. Reaction R01512 (pgk), as in step 7 of reaction sequence 5.
(5) 3-Phospho-D-glyceroyl phosphate <=> D-Glyceraldehyde 3-phosphate. Reaction R01061 (CP162_03540, gap), as in step 6 of reaction sequence 5.
(6) D-Glyceraldehyde 3-phosphate <=> Glycerone phosphate. Reaction R01015 (CP162_05555), as in step 5 of reaction sequence 5.
(7) Glycerone phosphate + D-Glyceraldehyde 3-phosphate <=> D-Fructose 1,6-bisphosphate. Reaction R01068 (fbaA), as in step 4 of reaction sequence 5.
(8) D-Fructose 1,6-bisphosphate <=> D-Fructose 6-phosphate. D-Fructose 1,6-bisphosphate + H2O <=> D-Fructose 6-phosphate + Orthophosphate (R00762, EC 3.1.3.11). Catalysed by fructose-1,6-bisphosphatase II: glpX (CP162_03765).

Reaction sequence 10
(1) D-Glyceraldehyde 3-phosphate + Pyruvate <=> 1-Deoxy-D-xylulose 5-phosphate. Pyruvate + D-Glyceraldehyde 3-phosphate <=> 1-Deoxy-D-xylulose 5-phosphate + CO2 (R05636, EC 2.2.1.7). Catalysed by 1-deoxy-D-xylulose-5-phosphate synthase: dxs (CP162_05070).
(2) 1-Deoxy-D-xylulose 5-phosphate <=> 2-C-Methyl-D-erythritol 4-phosphate. 2-C-Methyl-D-erythritol 4-phosphate + NADP+ <=> 1-Deoxy-D-xylulose 5-phosphate + NADPH + H+ (R05688, EC 1.1.1.267). Catalysed by 1-deoxy-D-xylulose-5-phosphate reductoisomerase: CP162_04555.
(3) 2-C-Methyl-D-erythritol 4-phosphate <=> 4-(Cytidine 5'-diphospho)-2-C-methyl-D-erythritol. 2-C-Methyl-D-erythritol 4-phosphate + CTP <=> 4-(Cytidine 5'-diphospho)-2-C-methyl-D-erythritol + Diphosphate (R05633, EC 2.7.7.60). Catalysed by 2-C-methyl-D-erythritol 4-phosphate cytidylyltransferase: CP162_09120.
(4) 4-(Cytidine 5'-diphospho)-2-C-methyl-D-erythritol <=> 2-Phospho-4-(cytidine 5'-diphospho)-2-C-methyl-D-erythritol. 4-(Cytidine 5'-diphospho)-2-C-methyl-D-erythritol + ATP <=> 2-Phospho-4-(cytidine 5'-diphospho)-2-C-methyl-D-erythritol + ADP (R05634, EC 2.7.1.148). Catalysed by 4-diphosphocytidyl-2-C-methyl-D-erythritol kinase: CP162_03490.
(5) 2-Phospho-4-(cytidine 5'-diphospho)-2-C-methyl-D-erythritol <=> 2-C-Methyl-D-erythritol 2,4-cyclodiphosphate. 2-Phospho-4-(cytidine 5'-diphospho)-2-C-methyl-D-erythritol <=> 2-C-Methyl-D-erythritol 2,4-cyclodiphosphate + CMP (R05637, EC 4.6.1.12). Catalysed by 2-C-methyl-D-erythritol 2,4-cyclodiphosphate synthase: CP162_09115.

The pathway described above: Metabolic pathways - Corynebacterium pseudotuberculosis Cp162
KEGG pathway cou01100
Class: Pathway map
